BOFsensitivity_Yl (jdtibochab/sensitivityAnalysis): Oxidative phosphorylation
Organism: Yarrowia lipolytica CLIB122
10 reactions and 42 genes.

1. ATP synthase
   4 H+ [cytosol] + Phosphate [mitochondrion] + ADP [mitochondrion] -> H2O [mitochondrion] + 3 H+ [mitochondrion] + ATP [mitochondrion]
   Genes: (NP_075432 and NP_075433 and NP_075437 and YALI0F03179g and YALI0F02893g and YALI0D22022g and YALI0D12584g and YALI0D11814g and YALI0B06831g and YALI0F04774g and YALI0B03982g and YALI0D17490g and YALI0F20306g and YALI0E32164g) or (YALI0B21527g)

2. inorganic diphosphatase
   H2O + Diphosphate -> H+ + 2 Phosphate  (cytosol)
   Genes: YALI0C11803g or YALI0F13541g

3. inorganic diphosphatase
   H2O + Diphosphate -> H+ + 2 Phosphate  (mitochondrion)
   Genes: YALI0C11803g or YALI0F13541g

4. NADH dehydrogenase, cytosolic/mitochondrial
   H+ [cytosol] + NADH [cytosol] + Ubiquinone 6 [mitochondrion] -> NAD+ [cytosol] + Ubiquinol 6 [mitochondrion]
   Genes: YALI0F25135g

5. NADH:ubiquinone oxidoreductase
   H+ + NADH + Ubiquinone 6 -> NAD+ + Ubiquinol 6  (mitochondrion)
   Genes: YALI0F25135g Closed in the default model.

6. NADH dehydrogenase (complex I)
   5 H+ [mitochondrion] + NADH [mitochondrion] + Ubiquinone 6 [mitochondrion] -> 4 H+ [cytosol] + NAD+ [mitochondrion] + Ubiquinol 6 [mitochondrion]

7. FAD:ubiquinone oxidoreductase
   Ubiquinone 6 + FADH2 -> Ubiquinol 6 + FAD  (mitochondrion)
   Genes: YALI0F23749g

8. ferrocytochrome-c:hydrogen-peroxide oxidoreductase
   2 Ferrocytochrome C + Hydrogen peroxide -> 2 Ferricytochrome c + 2 H2O  (mitochondrion)
   Genes: YALI0D09273g and YALI0F20504g

9. ferrocytochrome-c:oxygen oxidoreductase
   2 Ferricytochrome c [mitochondrion] + 1.5 H+ [mitochondrion] + Ubiquinol 6 [mitochondrion] -> 2 Ferrocytochrome C [mitochondrion] + 1.5 H+ [cytosol] + Ubiquinone 6 [mitochondrion]
   Genes: NP_075443 and YALI0A14806g and YALI0E34037g and YALI0A02915g and YALI0F24673g and YALI0B01540g and YALI0C12210g and YALI0F01771g and YALI0A17468g and YALI0F08613g and YALI0D09273g

10. ferrocytochrome-c:oxygen oxidoreductase
   4 Ferrocytochrome C [mitochondrion] + 2 H+ [mitochondrion] + O2 [mitochondrion] -> 4 Ferricytochrome c [mitochondrion] + 2 H+ [cytosol] + 2 H2O [mitochondrion]
   Genes: YALI0D18568g and NP_075438 and NP_075434 and YALI0F04114g and YALI0E19723g and YALI0F03201g and YALI0E10144g and YALI0E16709g and YALI0F04103g and YALI0E12628g and YALI0D09273g and YALI0F03567g